One subsystem of reduced_model_S8 (LewisLabUCSD/iCHO3K), a genome-scale metabolic model of an organism or community that the file does not name: 32 reactions and 33 genes.

- atp c10h12n5o13p3 [cytosol] + amp c10h12n5o7p [peroxisome] <=> amp c10h12n5o7p [cytosol] + atp c10h12n5o13p3 [peroxisome]. ATP/AMP transport, peroxisomal, encoded by Slc25a17.
- h2o + amp c10h12n5o7p => phosphate + adenosine in the mitochondrion. Adenosine 5-monophosphate phosphohydrolase (mitochondrial) (EC 3.1.3.5), encoded by Nt5c2 or Nt5c1a or Nt5c3a or Nt5c or Nt5e or Nt5c1b or Nt5m.
- h2o + 2',3'-Cyclic AMP => H+ + 3'-amp(2-) in the lysosome. 2',3'-Cyclic AMP 3'-nucleotidohydrolase (lysosomal), encoded by Cnp.
- h2o + 3'-amp(2-) => phosphate + adenosine in the lysosome. 3'-nucleotidase (AMP), lysosome (EC 3.1.3.6), encoded by Acp2 or Acp3 or Acp6 or Acp5 or Acp4.
- H+ + h2o + adenosine => ammonium + inosine in the cytosol. Adenosine deaminase (EC 3.5.4.4), encoded by Ada.
- phosphate + inosine <=> alpha-d-ribose 1-phosphate + hypoxanthine in the cytosol. purine-nucleoside phosphorylase (Inosine) (EC 2.4.2.1, 2.4.2.15), encoded by Pnp.
- phosphate + deoxyinosine <=> 2-deoxy-d-ribose 1-phosphate + hypoxanthine in the cytosol. purine-nucleoside phosphorylase (Deoxyinosine) (EC 2.4.2.1, 2.4.2.4), encoded by Pnp.
- phosphate + deoxyadenosine <=> adenine + 2-deoxy-d-ribose 1-phosphate in the cytosol. purine-nucleoside phosphorylase (Deoxyadenosine) (EC 2.4.2.1), encoded by Pnp.
- phosphate + deoxyguanosine <=> 2-deoxy-d-ribose 1-phosphate + guanine in the cytosol. purine-nucleoside phosphorylase (Deoxyguanosine) (EC 2.4.2.1, 2.4.2.4), encoded by Pnp.
- phosphate + guanosine <=> alpha-d-ribose 1-phosphate + guanine in the cytosol. purine-nucleoside phosphorylase (Guanosine) (EC 2.4.2.1, 2.4.2.15), encoded by Pnp.
- H+ + h2o + adenosine => ammonium + inosine in the extracellular space. Adenosine deaminase, extracellular (EC 3.5.4.4), encoded by Ada.
- h2o + l-glutamine + 5-phospho-alpha-d-ribose 1-diphosphate => diphosphate + l-glutamate(1-) + 5-phospho-beta-d-ribosylamine in the cytosol. glutamine phosphoribosyldiphosphate amidotransferase (EC 2.4.2.14), encoded by Ppat.
- atp c10h12n5o13p3 + glycine + 5-phospho-beta-d-ribosylamine => H+ + phosphate + adp c10h12n5o10p2 + n1-(5-phospho-d-ribosyl)glycinamide in the cytosol. phosphoribosylglycinamide synthase (EC 6.3.4.13), encoded by Gart.
- 10-formyltetrahydrofolate + n1-(5-phospho-d-ribosyl)glycinamide => H+ + 5,6,7,8-tetrahydrofolate + n2-formyl-n1-(5-phospho-d-ribosyl)glycinamide in the cytosol. phosphoribosylglycinamide formyltransferase (EC 2.1.2.2), encoded by Gart.
- atp c10h12n5o13p3 + h2o + l-glutamine + n2-formyl-n1-(5-phospho-d-ribosyl)glycinamide => H+ + l-glutamate(1-) + phosphate + adp c10h12n5o10p2 + 2-(formamido)-n1-(5-phospho-d-ribosyl)acetamidine in the cytosol. phosphoribosylformylglycinamidine synthase (EC 6.3.5.3), encoded by Pfas.
- atp c10h12n5o13p3 + 2-(formamido)-n1-(5-phospho-d-ribosyl)acetamidine => 2 H+ + phosphate + adp c10h12n5o10p2 + 5-amino-1-(5-phospho-d-ribosyl)imidazole in the cytosol. 2-(Formamido)-N1-(5-phosphoribosyl)acetamidine cyclo-ligase (ADP-forming) Purine metabolism EC:6.3.3.1, encoded by Gart.
- co2 + 5-amino-1-(5-phospho-d-ribosyl)imidazole <=> H+ + 5-amino-1-(5-phospho-d-ribosyl)imidazole-4-carboxylate in the cytosol. phosphoribosylaminoimidazole carboxylase (EC 4.1.1.21), encoded by Paics.
- l-aspartate(1-) + atp c10h12n5o13p3 + 5-amino-1-(5-phospho-d-ribosyl)imidazole-4-carboxylate <=> H+ + phosphate + adp c10h12n5o10p2 + (s)-2-[5-amino-1-(5-phospho-d-ribosyl)imidazole-4-carboxamido]succinate in the cytosol. phosphoribosylaminoimidazolesuccinocarboxamide synthase, encoded by Paics.
- (s)-2-[5-amino-1-(5-phospho-d-ribosyl)imidazole-4-carboxamido]succinate => fumarate + 5-amino-1-(5-phospho-d-ribosyl)imidazole-4-carboxamide in the cytosol. adenylosuccinate lyase, encoded by Adsl.
- 5-amino-1-(5-phospho-d-ribosyl)imidazole-4-carboxamide + 10-formyltetrahydrofolate <=> 5,6,7,8-tetrahydrofolate + 5-formamido-1-(5-phospho-d-ribosyl)imidazole-4-carboxamide in the cytosol. phosphoribosylaminoimidazolecarboxamide formyltransferase (EC 2.1.2.3), encoded by Atic.
- 5-formamido-1-(5-phospho-d-ribosyl)imidazole-4-carboxamide => h2o + imp c10h11n4o8p in the cytosol. IMP cyclohydrolase (EC 2.1.2.3, 3.5.4.10), encoded by Atic.
- h2o + imp c10h11n4o8p => phosphate + inosine in the cytosol. 5'-nucleotidase (IMP) (EC 3.1.3.5, 3.1.3.99), encoded by Nt5c2 or Nt5c1b or Nt5c1a or Nt5c3a or Nt5e.
- ammonium + NADP+ + imp c10h11n4o8p <=> 2 H+ + NADPH + gmp c10h12n5o8p in the cytosol. NADH:Guanosine-5-Phosphate Oxidoreductase (Deaminating), encoded by Gmpr2 or Gmpr.
- h2o + damp(2-) => phosphate + 2-deoxyadenosine in the lysosome. 5'-nucleotidase (dAMP), lysosome (EC 3.1.3.5, 3.1.3.89), encoded by Acp2 or Acp3 or Acp6 or Acp5.
- h2o + amp c10h12n5o7p => phosphate + adenosine in the lysosome. 5'-nucleotidase (AMP), lysosome (EC 3.1.3.5), encoded by Acp2 or Acp3 or Acp6 or Acp5.
- h2o + DGMP => phosphate + deoxyguanosine in the lysosome. 5'-nucleotidase (dGMP), lysosomal (EC 3.1.3.5, 3.1.3.89), encoded by Acp2 or Acp3 or Acp6 or Acp5.
- h2o + gmp c10h12n5o8p => phosphate + guanosine in the lysosome. 5'-nucleotidase (GMP), lysosome (EC 3.1.3.5), encoded by Acp2 or Acp3 or Acp6 or Acp5.
- h2o + diphosphate => H+ + 2 phosphate in the peroxisome. Pyrophosphate phosphohydrolase EC:3.6.1.1, encoded by Ppa1 or Lhpp or LOC100756805.
- diphosphate + amp c10h12n5o7p <=> adenine + 5-phospho-alpha-d-ribose 1-diphosphate in the extracellular space. AMP:pyrophosphate phosphoribosyltransferase Purine metabolism EC:2.4.2.7 (EC 2.4.2.8), encoded by Hprt1 and Aprt.
- h2o + gtp c10h12n5o14p3 => H+ + diphosphate + gmp c10h12n5o8p in the cytosol. Guanosine 5-triphosphate pyrophosphohydrolase Purine metabolism EC:3.6.1.19, encoded by Itpa.
- h2o + NAD+ + xanthine => H+ + NADH + urate c5h4n4o3 in the cytosol. xanthine dehydrogenase (EC 1.17.1.4), encoded by Xdh.
- hydrogen peroxide + urate c5h4n4o3 <=> urea ch4n2o + alloxan in the cytosol. RE2888, encoded by Tpo or Prdx6.

Genes: Slc25a17, Gart, Nt5c2, Nt5c1a, Nt5c3a, Nt5c, Nt5e, Nt5c1b, Nt5m, Cnp, Acp2, Acp3, Acp6, Acp5, Acp4, Ada, Adsl, Atic, Paics, Ppat, Pfas, Pnp, Ppa1, Lhpp, LOC100756805, Hprt1, Aprt, Itpa, Gmpr2, Gmpr, Tpo, Prdx6, Xdh

Subsystem: PURINE METABOLISM